One subsystem of 895_or_mb1_mdr_rdr_dp_mb2_lib_bz_fix (JorgeAEP/JorgeEspejel_MasterThesis), a genome-scale metabolic model of an organism or community that the file does not name: 13 reactions and 9 genes.
The model file names no subsystems; reactions are grouped by the subsystem or pathway that their identifiers have in BiGG, VMH, KEGG or MetaCyc, so a group may be only a fragment of its pathway.

1. AADb
   Acetate + ATP <=> Diphosphate + Acetyl-adenylate  (cytosol)
   Genes: OKGECE_03414

2. AADa
   CoA + Acetyl-adenylate <=> Acetyl-CoA + AMP  (cytosol)
   Genes: OKGECE_03414

3. Phosphotransacetylase, EC 2.3.1.8
   Acetyl-CoA + Phosphate <=> Acetyl phosphate + CoA  (cytosol)
   Genes: OKGECE_00804

4. Acetyl-CoA synthetase, EC 6.2.1.1
   Acetate + ATP + CoA => Acetyl-CoA + AMP + Diphosphate  (cytosol)
   Genes: OKGECE_02197 or OKGECE_03414

5. Aldose reductase (acetol)
   Acetol cytosol + H+ + NADPH => (S)-Propane-1,2-diol + NADP+  (cytosol)

6. Sodium transport out via ABC system, EC 3.6.3.15, 3.6.3.7
   ATP [cytosol] + H2O [cytosol] + Sodium [cytosol] => ADP [cytosol] + H+ [cytosol] + Sodium [extracellular space] + Phosphate [cytosol]
   Genes: OKGECE_00812

7. Oxaloacetate decarboxylase, EC 1.1.1.38, 1.1.1.40, 4.1.1.3
   H+ + Oxaloacetate => CO2 + Pyruvate  (cytosol)
   Genes: OKGECE_01296

8. Alcohol dehydrogenase  reverse rxn  acetaldehyde   ethanol, EC 1.1.1.1, 1.1.1.71
   Acetaldehyde + H+ + NADH <=> Ethanol + NAD+  (cytosol)
   Genes: OKGECE_02849

9. Alcohol dehydrogenase (ethanol), EC 1.1.1.1, 1.1.1.71
   Ethanol + NAD+ <=> Acetaldehyde + H+ + NADH  (cytosol)
   Genes: OKGECE_02849

10. GLYCS_I
   Reduced glutathione + Methylglyoxal => (R)-S-Lactoylglutathione  (cytosol)
   Genes: OKGECE_02755 or OKGECE_00789

11. GLYCS_II
   H2O + (R)-S-Lactoylglutathione => Reduced glutathione + H+ + L-Lactate  (cytosol)
   Genes: OKGECE_03572

12. D-Lactaldehyde NAD+ oxidoreductase (glutathione-formylating)
   Reduced glutathione + D-Lactaldehyde + NAD+ <=> H+ + (R)-S-Lactoylglutathione + NADH  (cytosol)
   Genes: OKGECE_02849

13. Lactate racemase, EC 5.1.2.1
   L-Lactate <=> D-Lactate  (cytosol)

Subsystem: Pyruvate metabolism